One subsystem of Path2Models BMID000000141921, a genome-scale metabolic model of Butyrivibrio proteoclasticus (strain ATCC 51982 / DSM 14932 / B316): 1 reaction and 2 genes.
The model assigns no subsystems; reactions are grouped by the KEGG pathway of their KEGG reaction, so a group may be only a fragment of its pathway. Arrows are two-way because the pipeline did not curate directions.

reaction | equation | compartment | EC | gene rule | PMID
acetyl-CoA:demethylphosphinothricin N-acetyltransferase | H(+) + CoA + N-acetyl demethylphosphinothricin <-> acetyl-CoA(4-) + demethyl-phosphinothricin | intracellular | 2.3.1.- | bpr_I1035 or bpr_III167 | -

Genes: bpr_I1035, bpr_III167

Subsystem: Phosphonate and phosphinate metabolism